# Cardiolipin Biosynthesis CL(13:0/17:0/22:0/22:0) (SMP0269710)

Organism: Mus musculus
Category: Metabolite Pathway / Metabolic

## Summary
Cardiolipin (CL) is an important component of the inner mitochondrial membrane where it constitutes about 20% of the total lipid composition. It is essential for the optimal function of numerous enzymes that are involved in mitochondrial energy metabolism (Wikipedia). Cardiolipin biosynthesis occurs mainly in the mitochondria, but there also exists an alternative synthesis route for CDP-diacylglycerol that takes place in the endoplasmic reticulum. This second route may supplement this pathway. All membrane-localized enzymes are coloured dark green in the image. First, dihydroxyacetone phosphate (or glycerone phosphate) from glycolysis is used by the cytosolic enzyme glycerol-3-phosphate dehydrogenase [NAD(+)] to synthesize sn-glycerol 3-phosphate. Second, the mitochondrial outer membrane enzyme glycerol-3-phosphate acyltransferase esterifies an acyl-group to the sn-1 position of sn-glycerol 3-phosphate to form 1-acyl-sn-glycerol 3-phosphate (lysophosphatidic acid or LPA). Third, the enzyme 1-acyl-sn-glycerol-3-phosphate acyltransferase converts LPA into phosphatidic acid (PA or 1,2-diacyl-sn-glycerol 3-phosphate) by esterifying an acyl-group to the sn-2 position of the glycerol backbone. PA is then transferred to the inner mitochondrial membrane to continue cardiolipin synthesis. Fourth, magnesium-dependent phosphatidate cytidylyltransferase catalyzes the conversion of PA into CDP-diacylglycerol. Fifth, CDP-diacylglycerol--glycerol-3-phosphate 3-phosphatidyltransferase synthesizes phosphatidylglycerophosphate (PGP). Sixth, phosphatidylglycerophosphatase and protein-tyrosine phosphatase dephosphorylates PGP to form phosphatidylglycerol (PG). Last, cardiolipin synthase catalyzes the synthesis of cardiolipin by transferring a phosphatidyl group from a second CDP-diacylglycerol to PG. It requires a divalent metal cation cofactor.

## References
PMID 3027100, PMID 3755721, PMID 3015943, PMID 1721057, PMID 16682971, PMID 16141072